Model Exported from COBRA Toolbox (emilpaulitz/PCM), a genome-scale metabolic model of Arabidopsis thaliana: subsystems with one or two reactions (part 2 of 2)

MetaCyc:geranyl diphosphate biosynthesis
1. dimethylallyltranstransferase_d0, EC 2.5.1.1
   [PR0101] Isopentenyl_diphosphate + Dimethylallyl_diphosphate -> Diphosphate, Pyrophosphate + Geranyl_diphosphate  (chloroplast)

MetaCyc:trans, trans-farnesyl diphosphate biosynthesis
1. dimethylallyltranstransferase_d0, EC 2.5.1.1
   [PR0101] Isopentenyl_diphosphate + Dimethylallyl_diphosphate -> Diphosphate, Pyrophosphate + Geranyl_diphosphate  (chloroplast)
2. (2E,6E)-farnesyl diphosphate synthase, EC 2.5.1.10
   [PR0101] Isopentenyl_diphosphate + Geranyl_diphosphate -> Diphosphate, Pyrophosphate + [PR010301] trans_trans-Farnesyl_diphosphate  (chloroplast)

MetaCyc:polyisoprenoid biosynthesis
1. (2E,6E)-farnesyl diphosphate synthase, EC 2.5.1.10
   [PR0101] Isopentenyl_diphosphate + Geranyl_diphosphate -> Diphosphate, Pyrophosphate + [PR010301] trans_trans-Farnesyl_diphosphate  (chloroplast)

MetaCyc:geranylgeranyl diphosphate biosynthesis
1. geranylgeranyl pyrophosphate synthetase d0, EC 2.5.1.29
   [PR0101] Isopentenyl_diphosphate + [PR010301] trans_trans-Farnesyl_diphosphate <-> Diphosphate, Pyrophosphate + Geranylgeranyl_diphosphate  (chloroplast)

MetaCyc:plaunotol biosynthesis
1. geranylgeranyl pyrophosphate synthetase d0, EC 2.5.1.29
   [PR0101] Isopentenyl_diphosphate + [PR010301] trans_trans-Farnesyl_diphosphate <-> Diphosphate, Pyrophosphate + Geranylgeranyl_diphosphate  (chloroplast)

MetaCyc:alpha-carotene biosynthesis
1. carotenoid psi-end group lyase (decyclizing); 5.5.1.18
   Lycopene -> delta-Carotene  (chloroplast)
   Genes: LOC125197377
2. carotenoid beta-end group lyase (decyclizing); 5.5.1.19
   delta-Carotene -> alpha-Carotene  (chloroplast)
   Genes: LOC125218309 or lcl_NC_062969.1_prot_XP_047939068.1_2972

MetaCyc:lutein biosynthesis
1. carotenoid beta-end group lyase (decyclizing); 5.5.1.19
   delta-Carotene -> alpha-Carotene  (chloroplast)
   Genes: LOC125218309 or lcl_NC_062969.1_prot_XP_047939068.1_2972

MetaCyc:L-asparagine biosynthesis I
1. L-aspartate:L-glutamine amido-ligase (AMP-forming), EC 6.3.5.4
   H2O, water + Adenosine 5-triphosphate + Aspartate + Glutamine -> Diphosphate, Pyrophosphate + Adenosine 5-monophosphate + Glutamate + H+, proton + L-Asparagine  (chloroplast)

MetaCyc:4-aminobenzoate biosynthesis I
1. chorismate:L-glutamine aminotransferase; 2.6.1.85
   Glutamine + H+, proton + Chorismate -> Glutamate + 4-Amino-4-deoxychorismate  (chloroplast)
2. 4-amino-4-deoxychorismate pyruvate-lyase; 4.1.3.38
   4-Amino-4-deoxychorismate -> Pyruvate + H+, proton + 4-Aminobenzoate; p-ABA  (chloroplast)
   Genes: (AT1G24807 and ASA2 and AT3G55870 and (lcl_NC_062968.1_prot_XP_047976789.1_1849 or lcl_NC_062968.1_prot_XP_047983345.1_894)) or (lcl_NC_062968.1_prot_XP_047976789.1_1849 and ASA2 and AT3G55870 and (lcl_NC_062968.1_prot_XP_047976789.1_1849 or lcl_NC_062968.1_prot_XP_047983345.1_894)) or (ASB1 and ASA2 and AT3G55870 and (lcl_NC_062968.1_prot_XP_047976789.1_1849 or lcl_NC_062968.1_prot_XP_047983345.1_894)) or (AT1G24807 and ASA2 and ASA1 and (lcl_NC_062968.1_prot_XP_047976789.1_1849 or lcl_NC_062968.1_prot_XP_047983345.1_894)) or (lcl_NC_062968.1_prot_XP_047976789.1_1849 and ASA2 and ASA1 and (lcl_NC_062968.1_prot_XP_047976789.1_1849 or lcl_NC_062968.1_prot_XP_047983345.1_894)) or (ASB1 and ASA2 and ASA1 and (lcl_NC_062968.1_prot_XP_047976789.1_1849 or lcl_NC_062968.1_prot_XP_047983345.1_894))

MetaCyc:tetrahydrofolate biosynthesis II
1. chorismate:L-glutamine aminotransferase; 2.6.1.85
   Glutamine + H+, proton + Chorismate -> Glutamate + 4-Amino-4-deoxychorismate  (chloroplast)
2. 4-amino-4-deoxychorismate pyruvate-lyase; 4.1.3.38
   4-Amino-4-deoxychorismate -> Pyruvate + H+, proton + 4-Aminobenzoate; p-ABA  (chloroplast)
   Genes: (AT1G24807 and ASA2 and AT3G55870 and (lcl_NC_062968.1_prot_XP_047976789.1_1849 or lcl_NC_062968.1_prot_XP_047983345.1_894)) or (lcl_NC_062968.1_prot_XP_047976789.1_1849 and ASA2 and AT3G55870 and (lcl_NC_062968.1_prot_XP_047976789.1_1849 or lcl_NC_062968.1_prot_XP_047983345.1_894)) or (ASB1 and ASA2 and AT3G55870 and (lcl_NC_062968.1_prot_XP_047976789.1_1849 or lcl_NC_062968.1_prot_XP_047983345.1_894)) or (AT1G24807 and ASA2 and ASA1 and (lcl_NC_062968.1_prot_XP_047976789.1_1849 or lcl_NC_062968.1_prot_XP_047983345.1_894)) or (lcl_NC_062968.1_prot_XP_047976789.1_1849 and ASA2 and ASA1 and (lcl_NC_062968.1_prot_XP_047976789.1_1849 or lcl_NC_062968.1_prot_XP_047983345.1_894)) or (ASB1 and ASA2 and ASA1 and (lcl_NC_062968.1_prot_XP_047976789.1_1849 or lcl_NC_062968.1_prot_XP_047983345.1_894))

MetaCyc:trans-zeatin biosynthesis
1. 2-isopentenyl-diphosphate:AMP delta2-isopentenyltransferase, EC 2.5.1.27
   Adenosine 5-monophosphate + 2 H+, proton + Dimethylallyl_diphosphate -> Diphosphate, Pyrophosphate + N6-Prenyladenosine 5'-phosphate  (chloroplast)
   Genes: LOC125192818

MetaCyc:adenine and adenosine salvage II
1. AMP:diphosphate phospho-D-ribosyltransferase, EC 2.4.2.7
   Diphosphate, Pyrophosphate + Adenosine 5-monophosphate <-> 5-Phosphoribosyl 1-pyrophosphate + Adenine  (chloroplast)
   Genes: APT1

MetaCyc:S-methyl-5-thio-alpha-D-ribose 1-phosphate degradation I
1. 2-oxoglutaramate amidohydrolase, EC 3.5.1.111, 3.5.1.3
   H2O, water + 2-Oxoglutaramate -> Ammonia + alpha-Ketoglutarate, 2-Oxoglutarate + H+, proton  (chloroplast)
   Genes: AT5G12040
   Note: Imported from aragem model, gpr from Uniprot

MetaCyc:3-(4-hydroxyphenyl)pyruvate biosynthesis
1. L-tyrosine:2-oxoglutarate aminotransferase, EC 2.6.1.1, 2.6.1.9
   alpha-Ketoglutarate, 2-Oxoglutarate + H+, proton + L-Tyrosine <-> Glutamate + 3-(4-Hydroxyphenyl)pyruvate  (chloroplast)
   Genes: ASP5 or ASP3 or HISN6B or HPA1 or AAT

MetaCyc:L-tyrosine degradation I
1. L-tyrosine:2-oxoglutarate aminotransferase, EC 2.6.1.1, 2.6.1.9
   alpha-Ketoglutarate, 2-Oxoglutarate + H+, proton + L-Tyrosine <-> Glutamate + 3-(4-Hydroxyphenyl)pyruvate  (chloroplast)
   Genes: ASP5 or ASP3 or HISN6B or HPA1 or AAT
2. 4-hydroxyphenylpyruvate:oxygen oxidoreductase (hydroxylating,decarboxylating); 1.13.11.27
   O2, oxygen + 3-(4-Hydroxyphenyl)pyruvate -> CO2, carbon dioxide + Homogentisate  (chloroplast)
   Genes: PDS1

MetaCyc:gamma-glutamyl cycle
1. L-cysteinylglycine dipeptidase, EC 3.4.11.1, 3.4.11.2, 3.4.11.23, 3.4.13.-
   H2O, water + Cys-Gly -> Glycine + Cysteine  (chloroplast)
   Genes: AT4G30910 or LAP2
   Note: Imported from aragem model, gpr from Uniprot

MetaCyc:glutathione degradation
1. L-cysteinylglycine dipeptidase, EC 3.4.11.1, 3.4.11.2, 3.4.11.23, 3.4.13.-
   H2O, water + Cys-Gly -> Glycine + Cysteine  (chloroplast)
   Genes: AT4G30910 or LAP2
   Note: Imported from aragem model, gpr from Uniprot

MetaCyc:pyrimidine salvage pathway
1. GTP:uridine 5'-phosphotransferase, EC 2.7.1.48
   Guanosine triphosphate + Uridine -> Guanosine diphosphate + H+, proton + Uridine 5-phosphate  (chloroplast)
   Genes: UKL2 or UK/UPRT1
   Note: Imported from aragem model, gpr from Uniprot
2. UMP:diphosphate phospho-alpha-D-ribosyltransferase, EC 2.4.2.9
   Diphosphate, Pyrophosphate + Uridine 5-phosphate <-> Uracil + 5-Phosphoribosyl 1-pyrophosphate  (chloroplast)
   Genes: UPP

MetaCyc:myo-inositol biosynthesis
1. 1D-myo-inositol-3-phosphate lyase (isomerizing), EC 5.5.1.4
   D-Glucose 6-phosphate -> 1D-myo-Inositol 3-phosphate  (chloroplast)
2. 1D-myo-inositol 3-phosphate phosphohydrolase, EC 3.1.3.25
   H2O, water + 1D-myo-Inositol 3-phosphate -> Orthophosphate + 2 H+, proton + myo-Inositol  (chloroplast)
   Genes: IMPL1 or IMPL2
   Note: Imported from aragem model, gpr from Uniprot

MetaCyc:guanosine deoxyribonucleotides de novo biosynthesis I
1. ATP:dGDP phosphotransferase, EC 2.7.4.6
   Adenosine 5-triphosphate + H+, proton + dGDP -> Adenosine 5-diphosphate + dGTP  (chloroplast)
   Genes: NDPK3 or NDPK2 or AT4G23900

MetaCyc:methylglyoxal degradation I
1. (R)-S-Lactoylglutathione methylglyoxal-lyase (isomerizing), EC 4.4.1.5
   (R)-S-Lactoylglutathione <-> Glutathione + H+, proton + Methylglyoxal  (chloroplast)
   Genes: AT1G67280

MetaCyc:methylglyoxal degradation VIII
1. (R)-S-Lactoylglutathione methylglyoxal-lyase (isomerizing), EC 4.4.1.5
   (R)-S-Lactoylglutathione <-> Glutathione + H+, proton + Methylglyoxal  (chloroplast)
   Genes: AT1G67280

MetaCyc:glycine betaine biosynthesis III (plants)
1. p-cumic alcohol:NAD+ oxidoreductase, EC 1.2.1.8
   H2O, water + Nicotinamide adenine dinucleotide + Betaine aldehyde <-> Nicotinamide adenine dinucleotide - reduced + 2 H+, proton + Betaine  (chloroplast)
   Genes: ALDH10A8
   Note: Imported from aragem model, gpr from Uniprot

MetaCyc:hydroxymethylpyrimidine salvage
1. ATP:4-amino-5-hydroxymethyl-2-methylpyrimidine 5-phosphotransferase, EC 2.7.1.49
   Adenosine 5-triphosphate + H+, proton + 4-Amino-5-hydroxymethyl-2-methylpyrimidine -> Adenosine 5-diphosphate + 4-Amino-2-methyl-5-(phosphooxymethyl)pyrimidine  (chloroplast)
   Genes: TH1
   Note: Imported from aragem model, gpr from Uniprot
2. ATP:4-amino-2-methyl-5-phosphomethylpyrimidine phosphotransferase, EC 2.7.4.7
   Adenosine 5-triphosphate + 4-Amino-2-methyl-5-(phosphooxymethyl)pyrimidine -> Adenosine 5-diphosphate + 2 H+, proton + 4-Amino-5-hydroxymethyl-2-methylpyrimidine diphosphate  (chloroplast)
   Genes: A0A0B2SKQ5
   Note: Imported from aragem model, gpr from Uniprot

MetaCyc:4-amino-2-methyl-5-diphosphomethylpyrimidine biosynthesis I
1. 5-amino-1-(5-phospho-D-ribosyl)imidazole formate-lyase (decarboxylating, 4-amino-2-methyl-5-phosphomethylpyrimidine-forming), EC 4.1.99.17
   S-Adenosylmethionine + 5-Aminoimidazole ribonucleotide <-> Formate + L-Methionine + H+, proton + 5'-Deoxyadenosine + 4-Amino-2-methyl-5-(phosphooxymethyl)pyrimidine + CO  (chloroplast)
   Genes: THIC
2. ATP:4-amino-2-methyl-5-phosphomethylpyrimidine phosphotransferase, EC 2.7.4.7
   Adenosine 5-triphosphate + 4-Amino-2-methyl-5-(phosphooxymethyl)pyrimidine -> Adenosine 5-diphosphate + 2 H+, proton + 4-Amino-5-hydroxymethyl-2-methylpyrimidine diphosphate  (chloroplast)
   Genes: A0A0B2SKQ5
   Note: Imported from aragem model, gpr from Uniprot

MetaCyc:selenate reduction
1. ATP:selenate adenylyltransferase, EC 2.7.7.4
   Adenosine 5-triphosphate + H+, proton + Selenate -> Diphosphate, Pyrophosphate + Adenylyl selenate  (chloroplast)
   Genes: APS3 or APS4 or APS1 or APS2
   Note: Imported from aragem model, gpr from Uniprot

Carotenoid biosynthesis
1. 7,9,7',9'-tetracis-lycopene cis-trans-isomerase, EC 5.2.1.13
   7,9,7',9'-tetracis-Lycopene -> Lycopene  (chloroplast)
   Genes: CRTISO
   Note: Imported from aragem model, gpr from Uniprot

MetaCyc:trans-lycopene biosynthesis II (oxygenic phototrophs and green sulfur bacteria)
1. 7,9,7',9'-tetracis-lycopene cis-trans-isomerase, EC 5.2.1.13
   7,9,7',9'-tetracis-Lycopene -> Lycopene  (chloroplast)
   Genes: CRTISO
   Note: Imported from aragem model, gpr from Uniprot
2. 9,15,9'-tricis-zeta-carotene cis-trans-isomerase, EC 5.2.1.12
   9,15,9'-tricis-zeta-Carotene <-> 9,9'-dicis-zeta-Carotene  (chloroplast)
   Genes: Z-ISO

MetaCyc:nonaprenyl diphosphate biosynthesis I
1. geranyl-diphosphate:isopentenyl-diphosphate transtransferase (adding 7 isopentenyl units), EC 2.5.1.84
   3 H+, proton + 7 [PR0101] Isopentenyl_diphosphate + Geranyl_diphosphate -> 7 Diphosphate, Pyrophosphate + all-trans-Nonaprenyl diphosphate  (chloroplast)
   Genes: Os05g0582300 or Os12g0271700
   Note: Imported from aragem model, gpr from Uniprot

MetaCyc:nonaprenyl diphosphate biosynthesis II
1. geranylgeranyl-diphosphate:isopentenyl-diphosphate transtransferase (adding 5 isopentenyl units; 2.5.1.85
   3 H+, proton + 5 [PR0101] Isopentenyl_diphosphate + Geranylgeranyl_diphosphate -> 5 Diphosphate, Pyrophosphate + all-trans-Nonaprenyl diphosphate  (chloroplast)
   Genes: SPS2 or SPS1

MetaCyc:L-arginine degradation I (arginase pathway)
1. L-arginine amidinohydrolase, EC 3.5.3.1
   H2O, water + L-Arginine <-> L-Ornithine + Urea  (chloroplast)
   Genes: ARGAH2
   Note: Imported from aragem model, gpr from Uniprot
2. L-ornithine:2-oxo-acid aminotransferase, EC 2.6.1.13
   alpha-Ketoglutarate, 2-Oxoglutarate + L-Ornithine + H+, proton <-> Glutamate + L-glutamic  (chloroplast)
   Genes: GRMZM2G119583_T02.CDS or GRMZM2G119583_T01.CDS or GRMZM2G005973_T01.CDS
   Note: Evidence and GPR from Uniprot or BRENDA

MetaCyc:putrescine biosynthesis III
1. L-arginine amidinohydrolase, EC 3.5.3.1
   H2O, water + L-Arginine <-> L-Ornithine + Urea  (chloroplast)
   Genes: ARGAH2
   Note: Imported from aragem model, gpr from Uniprot

MetaCyc:salicylate biosynthesis I
1. chorismate hydroxymutase, EC 5.4.4.2
   2 H+, proton + Chorismate <-> Isochorismate  (chloroplast)
   Genes: ICS2 or EDS16

MetaCyc:salicylate biosynthesis II
1. chorismate hydroxymutase, EC 5.4.4.2
   2 H+, proton + Chorismate <-> Isochorismate  (chloroplast)
   Genes: ICS2 or EDS16

Salicylic acid biosynthesis
1. chorismate hydroxymutase, EC 5.4.4.2
   2 H+, proton + Chorismate <-> Isochorismate  (chloroplast)
   Genes: ICS2 or EDS16
2. Isochorismate transporter, precursor for SA production
   Isochorismate [chloroplast] -> Isochorismate [cytosol]

MetaCyc:trehalose biosynthesis I
1. UDP-glucose:D-glucose-6-phosphate 1-alpha-D-glucosyltransferase, EC 2.4.1.15
   UDP-Glucose + D-Glucose 6-phosphate -> Uridine diphosphate + H+, proton + alpha,alpha'-Trehalose 6-phosphate  (chloroplast)
   Genes: Potri.001G139500 or Potri.006G175500 or Potri.015G074000 or Potri.010G104500 or Potri.018G097700 or Potri.008G136500 or Potri.012G078500 or Potri.011G070900 or Potri.003G094500 or Potri.004G061500 or Potri.001G383600 or Potri.011G103900 or Potri.004G064600
   Note: Evidence and GPR from Uniprot or BRENDA
2. trehalose-6-phosphate phosphohydrolase, EC 3.1.3.12
   H2O, water + alpha,alpha'-Trehalose 6-phosphate -> Orthophosphate + 2 H+, proton + alpha,alpha-Trehalose  (chloroplast)
   Genes: A0AAN7RLJ0
   Note: Imported from aragem model, gpr from Uniprot

MetaCyc:pyrimidine nucleobases salvage I
1. UMP:diphosphate phospho-alpha-D-ribosyltransferase, EC 2.4.2.9
   Diphosphate, Pyrophosphate + Uridine 5-phosphate <-> Uracil + 5-Phosphoribosyl 1-pyrophosphate  (chloroplast)
   Genes: UPP

MetaCyc:putrescine biosynthesis I
1. L-arginine carboxy-lyase (agmatine-forming), EC 4.1.1.19
   L-Arginine -> CO2, carbon dioxide + Agmatine  (chloroplast)
   Genes: ADC2 or ADC1
   Note: Imported from aragem model, gpr from Uniprot
2. agmatine amidinohydrolase, EC 3.5.3.11
   H2O, water + Agmatine -> Urea + Putrescine  (chloroplast)
   Genes: ARGAH2
   Note: Imported from aragem model, gpr from Uniprot

MetaCyc:putrescine biosynthesis II
1. L-arginine carboxy-lyase (agmatine-forming), EC 4.1.1.19
   L-Arginine -> CO2, carbon dioxide + Agmatine  (chloroplast)
   Genes: ADC2 or ADC1
   Note: Imported from aragem model, gpr from Uniprot

MetaCyc:acetyl-CoA biosynthesis from citrate
1. acetyl-CoA:oxaloacetate C-acetyltransferase [(pro-S)-carboxymethyl-forming, ADP-phosphorylating], EC 2.3.3.8
   Adenosine 5-triphosphate + Coenzyme A + Citrate -> Adenosine 5-diphosphate + Orthophosphate + [FA0705] CoA 2:0 [Acetyl coenzyme A] + Oxaloacetate  (chloroplast)
   Note: Imported from aragem model, gpr from Uniprot

MetaCyc:sulfite oxidation IV (sulfite oxidase)
1. sulfite:oxygen oxidoreductase, EC 1.8.3.1
   H2O, water + O2, oxygen + Sulfite -> Hydrogen peroxide + Sulfate  (chloroplast)
   Note: Imported from aragem model, gpr from Uniprot

MetaCyc:1D-myo-inositol hexakisphosphate biosynthesis III (Spirodela polyrrhiza)
1. 1D-myo-inositol-3-phosphate lyase (isomerizing), EC 5.5.1.4
   D-Glucose 6-phosphate -> 1D-myo-Inositol 3-phosphate  (chloroplast)
2. ATP:1D-myo-inositol 3-phosphotransferase;, EC 2.7.1.64
   Adenosine 5-triphosphate + H+, proton + myo-Inositol -> Adenosine 5-diphosphate + 1D-myo-Inositol 3-phosphate  (chloroplast)
   Genes: unknown gene
   Note: Evidence and GPR from Uniprot or BRENDA

MetaCyc:pyrimidine deoxyribonucleosides salvage
1. deoxycytidine aminohydrolase, EC 3.5.4.5
   H2O, water + H+, proton + Deoxycytidine -> Ammonia + Deoxyuridine  (chloroplast)
   Genes: Potri.006G150600 or Potri.018G066400
   Note: Evidence and GPR from Uniprot or BRENDA
2. ATP:deoxyuridine 5'-phosphotransferase, EC 2.7.1.145, 2.7.1.21
   Adenosine 5-triphosphate + H+, proton + Deoxyuridine -> Adenosine 5-diphosphate + dUMP  (chloroplast)
   Note: Imported from aragem model, gpr from Uniprot

Benzoate degradation
1. acetaldehyde:NAD+ oxidoreductase (CoA-acetylating), EC 1.2.1.10
   Nicotinamide adenine dinucleotide + Coenzyme A + Acetaldehyde <-> Nicotinamide adenine dinucleotide - reduced + [FA0705] CoA 2:0 [Acetyl coenzyme A] + H+, proton  (chloroplast)
   Note: Imported from aragem model, gpr from Uniprot

Degradation of aromatic compounds
1. acetaldehyde:NAD+ oxidoreductase (CoA-acetylating), EC 1.2.1.10
   Nicotinamide adenine dinucleotide + Coenzyme A + Acetaldehyde <-> Nicotinamide adenine dinucleotide - reduced + [FA0705] CoA 2:0 [Acetyl coenzyme A] + H+, proton  (chloroplast)
   Note: Imported from aragem model, gpr from Uniprot

Dioxin degradation
1. acetaldehyde:NAD+ oxidoreductase (CoA-acetylating), EC 1.2.1.10
   Nicotinamide adenine dinucleotide + Coenzyme A + Acetaldehyde <-> Nicotinamide adenine dinucleotide - reduced + [FA0705] CoA 2:0 [Acetyl coenzyme A] + H+, proton  (chloroplast)
   Note: Imported from aragem model, gpr from Uniprot

Xylene degradation
1. acetaldehyde:NAD+ oxidoreductase (CoA-acetylating), EC 1.2.1.10
   Nicotinamide adenine dinucleotide + Coenzyme A + Acetaldehyde <-> Nicotinamide adenine dinucleotide - reduced + [FA0705] CoA 2:0 [Acetyl coenzyme A] + H+, proton  (chloroplast)
   Note: Imported from aragem model, gpr from Uniprot

Ascorbate and aldarate metabolism
1. glutathione:dehydroascorbate oxidoreductase, EC 1.8.5.1
   2 Glutathione + Dehydroascorbate -> Ascorbate + Glutathione disulfide  (chloroplast)
   Genes: DHAR3
   Note: Imported from aragem model, gpr from Uniprot
2. L-ascorbate:oxygen oxidoreductase, EC 1.10.3.3
   O2, oxygen + 2 Ascorbate -> 2 H2O, water + 2 Dehydroascorbate  (chloroplast)
   Note: Imported from aragem model, gpr from Uniprot

MetaCyc:L-glutamate degradation I
1. L-glutamate:NAD+ oxidoreductase (deaminating), EC 1.4.1.14, 1.4.1.2, 1.4.1.3
   H2O, water + Nicotinamide adenine dinucleotide + Glutamate <-> Nicotinamide adenine dinucleotide - reduced + Ammonia + alpha-Ketoglutarate, 2-Oxoglutarate + H+, proton  (chloroplast)
   Genes: GLT1
   Note: Imported from aragem model, gpr from Uniprot

MetaCyc:phytochromobilin biosynthesis
1. protoheme,reduced ferredoxin:oxygen oxidoreductase (alpha-methene-oxidizing, hydroxylating), EC 1.14.15.20
   3 O2, oxygen + 8 H+, proton + 6 Reduced ferredoxin + Heme -> 3 H2O, water + 6 Oxidized ferredoxin + Fe2+ + CO + Biliverdin  (chloroplast)
   Genes: A0ABD1G529 or A0ABD1G539 or A0ABD1G567
   Note: Imported from aragem model, gpr from Uniprot
2. (3Z)-phytochromobilin:ferredoxin oxidoreductase, EC 1.3.7.4
   4 H+, proton + 2 Reduced ferredoxin + Biliverdin -> 2 Oxidized ferredoxin + (3Z)-Phytochromobilin  (chloroplast)
   Genes: HY2
   Note: Evidence and GPR from Uniprot or BRENDA

Tryptophan metabolism
1. acetyl-CoA:aralkylamine N-acetyltransferase, EC 2.3.1.87
   [FA0705] CoA 2:0 [Acetyl coenzyme A] + Serotonin -> Coenzyme A + N-Acetylserotonin  (chloroplast)
   Genes: NSI or AT1G26220
   Note: Imported from aragem model, gpr from Uniprot

MetaCyc:monoterpene biosynthesis
1. geranyl-diphosphate diphosphate-lyase [cyclizing; (4S)-limonene-forming], EC 4.2.3.16
   Geranyl_diphosphate -> Diphosphate, Pyrophosphate + (S)-Limonene  (chloroplast)
   Genes: A0A1D6LTV0
   Note: Imported from aragem model, gpr from Uniprot

Monoterpenoid biosynthesis
1. geranyl-diphosphate diphosphate-lyase [cyclizing; (4S)-limonene-forming], EC 4.2.3.16
   Geranyl_diphosphate -> Diphosphate, Pyrophosphate + (S)-Limonene  (chloroplast)
   Genes: A0A1D6LTV0
   Note: Imported from aragem model, gpr from Uniprot
2. geranyl-diphosphate diphosphate-lyase [(3S)-linalool-forming], EC 4.2.3.25
   H2O, water + Geranyl_diphosphate -> Diphosphate, Pyrophosphate + (+)-Linalool  (chloroplast)
   Genes: TPS14
   Note: Evidence and GPR from Uniprot or BRENDA

MetaCyc:ent-kaurene biosynthesis I
1. ent-copalyl-diphosphate diphosphate-lyase, EC 4.2.3.19
   ent-Copalyl diphosphate -> Diphosphate, Pyrophosphate + 3 H+, proton + ent-Kaurene  (chloroplast)
   Genes: GA2
   Note: Imported from aragem model, gpr from Uniprot
2. ent-copalyl-diphosphate lyase, EC 5.5.1.13
   3 H+, proton + Geranylgeranyl_diphosphate -> ent-Copalyl diphosphate  (chloroplast)
   Genes: GA1
   Note: Imported from aragem model, gpr from Uniprot

MetaCyc:D-serine degradation
1. R11100, EC 4.1.99.1, 4.1.99.2, 4.3.1.17, 4.3.3.8
   Dehydroalanine -> 2-Iminopropanoate  (chloroplast)
   Genes: P25306
   Note: Evidence and GPR from Uniprot or BRENDA
2. 2-iminopropanoate aminohydrolase, EC 3.5.99.10, 4.1.99.1, 4.1.99.2, 4.3.1.17
   H2O, water + 2-Iminopropanoate -> Ammonia + Pyruvate  (chloroplast)
   Genes: P25306
   Note: Evidence and GPR from Uniprot or BRENDA

MetaCyc:NADH repair (eukaryotes)
1. (6S)-6beta-hydroxy-1,4,5,6-tetrahydronicotinamide-adenine dinucleotide hydro-lyase (ATP-hydrolysing, NADH-forming), EC 4.2.1.93
   Adenosine 5-triphosphate + (6S)-6beta-Hydroxy-1,4,5,6-tetrahydronicotinamide-adenine dinucleotide -> Nicotinamide adenine dinucleotide - reduced + Adenosine 5-diphosphate + Orthophosphate + 3 H+, proton  (chloroplast)
   Genes: AT5G19150
   Note: Evidence and GPR from Uniprot or BRENDA

MetaCyc:NADPH repair (eukaryotes)
1. (6S)-6beta-hydroxy-1,4,5,6-tetrahydronicotinamide-adenine-dinucleotide-phosphate hydro-lyase (ATP-hydrolysing; NADPH-forming), EC 4.2.1.93
   Adenosine 5-triphosphate + (6S)-6beta-Hydroxy-1,4,5,6-tetrahydronicotinamide-adenine dinucleotide phosphate -> Nicotinamide adenine dinucleotide phosphate - reduced + Adenosine 5-diphosphate + Orthophosphate + H+, proton  (chloroplast)
   Genes: AT5G19150
   Note: Evidence and GPR from Uniprot or BRENDA

MetaCyc:L-methionine degradation I (to L-homocysteine)
1. ATP:L-methionine S-adenosyltransferase, EC 2.5.1.6
   H2O, water + Adenosine 5-triphosphate + L-Methionine -> Orthophosphate + Diphosphate, Pyrophosphate + S-Adenosylmethionine  (chloroplast)
   Genes: GRMZM2G120302_T02.CDS or GRMZM2G120302_T01.CDS
   Note: Evidence and GPR from Uniprot or BRENDA
2. S-adenosyl-L-homocysteine hydrolase, EC 3.13.2.1
   H2O, water + Adenosylhomocysteine -> Homocysteine + Adenosine  (chloroplast)
   Genes: Potri.001G320500 or Potri.017G059400
   Note: Evidence and GPR from Uniprot or BRENDA

MetaCyc:S-adenosyl-L-methionine biosynthesis
1. ATP:L-methionine S-adenosyltransferase, EC 2.5.1.6
   H2O, water + Adenosine 5-triphosphate + L-Methionine -> Orthophosphate + Diphosphate, Pyrophosphate + S-Adenosylmethionine  (chloroplast)
   Genes: GRMZM2G120302_T02.CDS or GRMZM2G120302_T01.CDS
   Note: Evidence and GPR from Uniprot or BRENDA

MetaCyc:ethene biosynthesis I (plants)
1. ATP:L-methionine S-adenosyltransferase, EC 2.5.1.6
   H2O, water + Adenosine 5-triphosphate + L-Methionine -> Orthophosphate + Diphosphate, Pyrophosphate + S-Adenosylmethionine  (chloroplast)
   Genes: GRMZM2G120302_T02.CDS or GRMZM2G120302_T01.CDS
   Note: Evidence and GPR from Uniprot or BRENDA

MetaCyc:adenine and adenosine salvage VI
1. ATP:adenosine 5'-phosphotransferase, EC 2.7.1.20
   Adenosine 5-triphosphate + Adenosine -> Adenosine 5-diphosphate + Adenosine 5-monophosphate + H+, proton  (chloroplast)
   Genes: GRMZM2G144245_T01.CDS or GRMZM2G051842_T01.CDS or GRMZM2G171400_T01.CDS or GRMZM2G473104_T01.CDS or GRMZM2G072091_T01.CDS or GRMZM2G121128_T01.CDS or GRMZM2G051842_T02.CDS
   Note: Evidence and GPR from Uniprot or BRENDA

MetaCyc:UTP and CTP dephosphorylation I
1. cytidine-5'-monophosphate phosphohydrolase, EC 3.1.3.5, 3.1.3.91
   H2O, water + Cytidine 5-monophosphate -> Orthophosphate + Cytidine  (chloroplast)
   Genes: GRMZM2G044819_T01.CDS or GRMZM2G044819_T02.CDS or GRMZM2G044819_T03.CDS
   Note: Evidence and GPR from Uniprot or BRENDA
2. uridine 5'-monophosphate phosphohydrolase, EC 3.1.3.5
   H2O, water + Uridine 5-phosphate -> Orthophosphate + Uridine  (chloroplast)
   Genes: GRMZM2G044819_T01.CDS or GRMZM2G044819_T02.CDS or GRMZM2G044819_T03.CDS
   Note: Evidence and GPR from Uniprot or BRENDA

MetaCyc:L-ornithine biosynthesis II
1. L-ornithine:2-oxo-acid aminotransferase, EC 2.6.1.13
   alpha-Ketoglutarate, 2-Oxoglutarate + L-Ornithine + H+, proton <-> Glutamate + L-glutamic  (chloroplast)
   Genes: GRMZM2G119583_T02.CDS or GRMZM2G119583_T01.CDS or GRMZM2G005973_T01.CDS
   Note: Evidence and GPR from Uniprot or BRENDA

MetaCyc:adenosine nucleotides degradation I
1. AMP aminohydrolase, EC 3.5.4.17, 3.5.4.6
   H2O, water + Adenosine 5-monophosphate + H+, proton -> Ammonia + Inosine 5-Monophosphate  (chloroplast)
   Genes: Potri.006G102000 or Potri.016G119300 or Potri.010G034800
   Note: Evidence and GPR from Uniprot or BRENDA
2. IMP:NAD+ oxidoreductase, EC 1.1.1.205
   H2O, water + Nicotinamide adenine dinucleotide + H+, proton + Inosine 5-Monophosphate <-> Nicotinamide adenine dinucleotide - reduced + Xanthosine 5'-phosphate  (chloroplast)
   Genes: GRMZM2G035042_T01.CDS
   Note: Evidence and GPR from Uniprot or BRENDA

MetaCyc:guanosine nucleotides degradation I
1. guanosine 5'-monophosphate phosphohydrolase, EC 3.1.3.5
   H2O, water + GMP -> Orthophosphate + 2 H+, proton + Guanosine  (chloroplast)
   Genes: GRMZM2G044819_T01.CDS or GRMZM2G044819_T02.CDS or GRMZM2G044819_T03.CDS
   Note: Evidence and GPR from Uniprot or BRENDA

MetaCyc:guanosine nucleotides degradation II
1. guanosine 5'-monophosphate phosphohydrolase, EC 3.1.3.5
   H2O, water + GMP -> Orthophosphate + 2 H+, proton + Guanosine  (chloroplast)
   Genes: GRMZM2G044819_T01.CDS or GRMZM2G044819_T02.CDS or GRMZM2G044819_T03.CDS
   Note: Evidence and GPR from Uniprot or BRENDA

MetaCyc:hexaprenyl diphosphate biosynthesis
1. (2E,6E)-farnesyl-diphosphate:isopentenyl-diphosphate farnesyltranstransferase (adding 3 isopentenyl units), EC 2.5.1.83
   3 H+, proton + 3 [PR0101] Isopentenyl_diphosphate + [PR010301] trans_trans-Farnesyl_diphosphate -> 3 Diphosphate, Pyrophosphate + all-trans-Hexaprenyl diphosphate  (chloroplast)
   Genes: GRMZM2G112728_T05.CDS or GRMZM2G163809_T05.CDS or GRMZM2G112728_T03.CDS or GRMZM2G115077_T01.CDS or GRMZM2G112728_T01.CDS or GRMZM2G163809_T03.CDS or GRMZM2G163809_T06.CDS or GRMZM2G112728_T06.CDS or GRMZM2G112728_T04.CDS or GRMZM2G163809_T04.CDS or GRMZM2G112728_T02.CDS or GRMZM2G163809_T01.CDS or GRMZM2G163809_T02.CDS
   Note: Evidence and GPR from Uniprot or BRENDA

MetaCyc:heptaprenyl diphosphate biosynthesis
1. (2E,6E)-farnesyl-diphosphate:isopentenyl-diphosphate farnesyltranstransferase (adding 4 isopentenyl units), EC 2.5.1.30
   3 H+, proton + 4 [PR0101] Isopentenyl_diphosphate + [PR010301] trans_trans-Farnesyl_diphosphate -> 4 Diphosphate, Pyrophosphate + all-trans-Heptaprenyl diphosphate  (chloroplast)
   Genes: GRMZM2G112728_T05.CDS or GRMZM2G163809_T05.CDS or GRMZM2G112728_T03.CDS or GRMZM2G115077_T01.CDS or GRMZM2G112728_T01.CDS or GRMZM2G163809_T03.CDS or GRMZM2G163809_T06.CDS or GRMZM2G112728_T06.CDS or GRMZM2G112728_T04.CDS or GRMZM2G163809_T04.CDS or GRMZM2G112728_T02.CDS or GRMZM2G163809_T01.CDS or GRMZM2G163809_T02.CDS
   Note: Evidence and GPR from Uniprot or BRENDA

MetaCyc:plastoquinol-9 biosynthesis I
1. 4-hydroxyphenylpyruvate:oxygen oxidoreductase (hydroxylating,decarboxylating); 1.13.11.27
   O2, oxygen + 3-(4-Hydroxyphenyl)pyruvate -> CO2, carbon dioxide + Homogentisate  (chloroplast)
   Genes: PDS1

MetaCyc:octaprenyl diphosphate biosynthesis
1. (2E,6E)-farnesyl-diphosphate:isopentenyl-diphosphate farnesyltranstransferase (adding 5 isopentenyl units), EC 2.5.1.90
   3 H+, proton + 5 [PR0101] Isopentenyl_diphosphate + [PR010301] trans_trans-Farnesyl_diphosphate -> 5 Diphosphate, Pyrophosphate + all-trans-Octaprenyl diphosphate  (chloroplast)
   Genes: GRMZM2G112728_T05.CDS or GRMZM2G163809_T05.CDS or GRMZM2G112728_T03.CDS or GRMZM2G115077_T01.CDS or GRMZM2G112728_T01.CDS or GRMZM2G163809_T03.CDS or GRMZM2G163809_T06.CDS or GRMZM2G112728_T06.CDS or GRMZM2G112728_T04.CDS or GRMZM2G163809_T04.CDS or GRMZM2G112728_T02.CDS or GRMZM2G163809_T01.CDS or GRMZM2G163809_T02.CDS
   Note: Evidence and GPR from Uniprot or BRENDA

MetaCyc:pyrimidine deoxyribonucleotides dephosphorylation
1. dUTP nucleotidohydrolase, EC 3.6.1.23
   H2O, water + H+, proton + dUTP -> Diphosphate, Pyrophosphate + dUMP  (chloroplast)
   Genes: unknown gene
   Note: Evidence and GPR from Uniprot or BRENDA

MetaCyc:pyrimidine ribonucleosides salvage II
1. cytidine aminohydrolase, EC 3.5.4.5
   H2O, water + H+, proton + Cytidine -> Ammonia + Uridine  (chloroplast)
   Genes: Potri.006G150600 or Potri.018G066400
   Note: Evidence and GPR from Uniprot or BRENDA

MetaCyc:urea degradation II
1. urea amidohydrolase, EC 3.5.1.5
   H2O, water + 2 H+, proton + Urea -> CO2, carbon dioxide + 2 Ammonia  (chloroplast)
   Genes: Potri.008G177900
   Note: Evidence and GPR from Uniprot or BRENDA

MetaCyc:pseudouridine degradation
1. ATP:pseudouridine 5'-phosphotransferase, EC 2.7.1.83
   Adenosine 5-triphosphate + H+, proton + Pseudouridine -> Adenosine 5-diphosphate + Pseudouridine 5'-phosphate  (chloroplast)
   Genes: Potri.004G151600 or Potri.004G152100
   Note: Evidence and GPR from Uniprot or BRENDA
2. uracil hydro-lyase (adding D-ribose 5-phosphate;pseudouridine-5'-phosphate-forming), EC 4.2.1.70
   2 H+, proton + Uracil + D-Ribose 5-phosphate <-> H2O, water + Pseudouridine 5'-phosphate  (chloroplast)
   Genes: Potri.013G154200 or Potri.009G048600 or Potri.002G014366 or Potri.005G199300 or Potri.002G014432 or Potri.005G247000 or Potri.001G254001
   Note: Evidence and GPR from Uniprot or BRENDA

MetaCyc:GDP-L-fucose biosynthesis I (from GDP-D-mannose)
1. GDP-alpha-D-mannose 4,6-hydro-lyase (GDP-4-dehydro-alpha-D-rhamnose-forming);, EC 4.2.1.47
   GDP-mannose -> H2O, water + GDP-4-dehydro-6-deoxy-D-mannose  (chloroplast)
   Genes: Potri.005G116200 or Potri.007G013900 or GMD1
   Note: Evidence and GPR from Uniprot or BRENDA

MetaCyc:L-asparagine degradation I
1. L-asparagine amidohydrolase, EC 3.5.1.1, 3.5.1.38, 3.5.5.4
   H2O, water + L-Asparagine -> Ammonia + Aspartate  (chloroplast)
   Genes: Potri.004G199600 or Potri.006G207700 or Potri.009G161001 or Potri.016G074200 or Potri.002G122900 or Potri.014G080600 or Potri.012G063400 or Potri.014G022900
   Note: Evidence and GPR from Uniprot or BRENDA

MetaCyc:guanine and guanosine salvage III
1. ATP:guanosine 5'-phosphotransferase, EC 2.7.1.73
   Adenosine 5-triphosphate + H+, proton + Guanosine -> Adenosine 5-diphosphate + GMP  (chloroplast)
   Note: Evidence and GPR from Uniprot or BRENDA

MetaCyc:4-aminobutanoate degradation I
1. succinate-semialdehyde:NAD+ oxidoreductase, EC 1.2.1.16, 1.2.1.24
   H2O, water + Nicotinamide adenine dinucleotide + Succinate semialdehyde -> Nicotinamide adenine dinucleotide - reduced + H+, proton + Succinate  (chloroplast)
   Genes: Potri.016G102000 or Potri.010G174000 or Potri.008G081900
   Note: Evidence and GPR from Uniprot or BRENDA
2. 4-aminobutanoate:2-oxoglutarate aminotransferase, EC 2.6.1.19
   alpha-Ketoglutarate, 2-Oxoglutarate + H+, proton + 4-Aminobutanoate <-> Glutamate + Succinate semialdehyde  (chloroplast)
   Genes: Potri.016G018500 or Potri.006G020900
   Note: Evidence and GPR from Uniprot or BRENDA

MetaCyc:4-aminobutanoate degradation IV
1. succinate-semialdehyde:NAD+ oxidoreductase, EC 1.2.1.16, 1.2.1.24
   H2O, water + Nicotinamide adenine dinucleotide + Succinate semialdehyde -> Nicotinamide adenine dinucleotide - reduced + H+, proton + Succinate  (chloroplast)
   Genes: Potri.016G102000 or Potri.010G174000 or Potri.008G081900
   Note: Evidence and GPR from Uniprot or BRENDA

Tyrosine metabolism
1. succinate-semialdehyde:NAD+ oxidoreductase, EC 1.2.1.16, 1.2.1.24
   H2O, water + Nicotinamide adenine dinucleotide + Succinate semialdehyde -> Nicotinamide adenine dinucleotide - reduced + H+, proton + Succinate  (chloroplast)
   Genes: Potri.016G102000 or Potri.010G174000 or Potri.008G081900
   Note: Evidence and GPR from Uniprot or BRENDA

MetaCyc:cyanide degradation
1. L-cysteine hydrogen-sulfide-lyase (adding HCN), EC 4.4.1.9
   Cysteine + Hydrogen cyanide <-> H+, proton + Hydrosulfide + 3-Cyano-L-alanine  (chloroplast)
   Genes: Potri.002G160800 or Potri.014G086300
   Note: Evidence and GPR from Uniprot or BRENDA

MetaCyc:cyanide detoxification I
1. L-cysteine hydrogen-sulfide-lyase (adding HCN), EC 4.4.1.9
   Cysteine + Hydrogen cyanide <-> H+, proton + Hydrosulfide + 3-Cyano-L-alanine  (chloroplast)
   Genes: Potri.002G160800 or Potri.014G086300
   Note: Evidence and GPR from Uniprot or BRENDA
2. L-asparagine hydro-lyase (3-cyanoalanine-forming), EC 3.5.5.4, 4.2.1.65
   H2O, water + 3-Cyano-L-alanine -> L-Asparagine  (chloroplast)
   Genes: Potri.004G199600 or Potri.006G207700 or Potri.009G161001 or Potri.016G074200
   Note: Evidence and GPR from Uniprot or BRENDA

MetaCyc:D-mannose degradation I
1. D-mannose-6-phosphate aldose-ketose-isomerase, EC 5.3.1.8
   2 H+, proton + D-Mannose 6-phosphate <-> D-Fructose 6-phosphate  (chloroplast)
   Genes: Potri.004G099100 or Potri.017G115500
   Note: Evidence and GPR from Uniprot or BRENDA

MetaCyc:mannitol biosynthesis
1. D-mannose-6-phosphate aldose-ketose-isomerase, EC 5.3.1.8
   2 H+, proton + D-Mannose 6-phosphate <-> D-Fructose 6-phosphate  (chloroplast)
   Genes: Potri.004G099100 or Potri.017G115500
   Note: Evidence and GPR from Uniprot or BRENDA

MetaCyc:mannitol degradation II
1. D-mannose-6-phosphate aldose-ketose-isomerase, EC 5.3.1.8
   2 H+, proton + D-Mannose 6-phosphate <-> D-Fructose 6-phosphate  (chloroplast)
   Genes: Potri.004G099100 or Potri.017G115500
   Note: Evidence and GPR from Uniprot or BRENDA

MetaCyc:glycerol degradation I
1. ATP:glycerol 3-phosphotransferase, EC 2.7.1.30
   Adenosine 5-triphosphate + Glycerol <-> Adenosine 5-diphosphate + H+, proton + sn-Glycerol 3-phosphate  (chloroplast)
   Genes: Potri.009G122300 or Potri.003G030900
   Note: Evidence and GPR from Uniprot or BRENDA

MetaCyc:L-serine biosynthesis II
1. L-serine:pyruvate aminotransferase, EC 2.6.1.51
   Pyruvate + Serine + H+, proton <-> L-Alanine + Hydroxypyruvate  (chloroplast)
   Genes: Potri.001G253300 or Potri.009G047700
   Note: Evidence and GPR from Uniprot or BRENDA

MetaCyc:glycine biosynthesis
1. L-threonine acetaldehyde-lyase (glycine-forming), EC 4.1.2.48, 4.1.2.5
   L-Threonine <-> Glycine + Acetaldehyde  (chloroplast)
   Genes: Potri.013G046400 or Potri.019G018500
   Note: Evidence and GPR from Uniprot or BRENDA